# Arginine biosynthesis - Mycobacterium tuberculosis variant bovis BCG Pasteur 1173P2
KEGG pathway mbb00220
Organism: Mycobacterium tuberculosis variant bovis BCG Pasteur 1173P2 (Prokaryotes > Bacteria > Actinomycetota > Mycobacterium)
Genes are placed on KEGG's reference pathway by orthology. The organism may not use every step.
Class: Metabolism > Amino acid metabolism

## Ornithine-ammonia cycle (module M00978, complete in this genome)
1. Ammonia => L-Glutamine. ATP + L-Glutamate + Ammonia <=> ADP + Orthophosphate + L-Glutamine (R00253, EC 6.3.1.2). Catalysed by glutamine synthetase: glnA3 (BCG_1915), glnA1 (BCG_2237), glnA2 (BCG_2239c), glnA4 (BCG_2882c).
2. L-Glutamine => Carbamoyl phosphate. 2 ATP + L-Glutamine + HCO3- + H2O <=> 2 ADP + Orthophosphate + L-Glutamate + Carbamoyl phosphate (R00575, EC 6.3.5.5). Catalysed by carbamoyl-phosphate synthase large subunit: carB (BCG_1445); carbamoyl-phosphate synthase small subunit: carA (BCG_1444).
3. Carbamoyl phosphate => L-Citrulline. Carbamoyl phosphate + L-Ornithine <=> Orthophosphate + L-Citrulline (R01398, EC 2.1.3.3). Catalysed by ornithine carbamoyltransferase: argF (BCG_1695).
4. L-Citrulline => N-(L-Arginino)succinate. ATP + L-Citrulline + L-Aspartate <=> AMP + Diphosphate + N-(L-Arginino)succinate (R01954, EC 6.3.4.5). Catalysed by argininosuccinate synthase: argG (BCG_1697).
5. N-(L-Arginino)succinate => L-Arginine. N-(L-Arginino)succinate <=> Fumarate + L-Arginine (R01086, EC 4.3.2.1). Catalysed by argininosuccinate lyase: argH (BCG_1698).
6. L-Arginine => CO2 + Ammonia. L-Arginine + 2 H2O <=> L-Ornithine + CO2 + 2 Ammonia (R13308, EC 3.5.3.27). Catalysed by arginine dihydrolase: BCG_2344c.

## Ornithine biosynthesis, glutamate => ornithine (module M00028, complete in this genome)
1. L-Glutamate => N-Acetyl-L-glutamate. Acetyl-CoA + L-Glutamate <=> CoA + N-Acetyl-L-glutamate (R00259, EC 2.3.1.1). Catalysed by amino-acid N-acetyltransferase: BCG_2763; glutamate N-acetyltransferase / amino-acid N-acetyltransferase: argJ (BCG_1692); N-acetylglutamate synthase: BCG_0467c.
2. N-Acetyl-L-glutamate => N-Acetyl-L-glutamate 5-phosphate. ATP + N-Acetyl-L-glutamate <=> ADP + N-Acetyl-L-glutamate 5-phosphate (R02649, EC 2.7.2.8). Catalysed by acetylglutamate kinase: argB (BCG_1693).
3. N-Acetyl-L-glutamate 5-phosphate => N-Acetyl-L-glutamate 5-semialdehyde. N-Acetyl-L-glutamate 5-semialdehyde + Orthophosphate + NADP+ <=> N-Acetyl-L-glutamate 5-phosphate + NADPH + H+ (R03443, EC 1.2.1.38). Catalysed by N-acetyl-gamma-glutamyl-phosphate reductase: argC (BCG_1691).
4. N-Acetyl-L-glutamate 5-semialdehyde => N-Acetylornithine. N-Acetylornithine + 2-Oxoglutarate <=> N-Acetyl-L-glutamate 5-semialdehyde + L-Glutamate (R02283, EC 2.6.1.11). Catalysed by acetylornithine/N-succinyldiaminopimelate aminotransferase: argD (BCG_1694).
5. N-Acetylornithine <=> L-Ornithine. N-Acetylornithine + L-Glutamate <=> L-Ornithine + N-Acetyl-L-glutamate (R02282, EC 2.3.1.35). Catalysed by glutamate N-acetyltransferase / amino-acid N-acetyltransferase: argJ.

## Further reactions
- L-Glutamate <=> Ammonia. L-Glutamate + NAD+ + H2O <=> 2-Oxoglutarate + Ammonia + NADH + H+ (R00243, EC 1.4.1.2). Catalysed by glutamate dehydrogenase: gdh (BCG_2496c).
- L-Arginine <=> L-Citrulline. L-Arginine + H2O <=> L-Citrulline + Ammonia (R00552, EC 3.5.3.6). Catalysed by arginine deiminase: arcA (BCG_1058).
- L-Glutamine => Ammonia. L-Glutamine + H2O <=> L-Glutamate + Ammonia (R00256, EC 3.5.1.2, 6.3.5.5). Catalysed by carbamoyl-phosphate synthase large subunit: carB; carbamoyl-phosphate synthase small subunit: carA; phosphoribosylformylglycinamidine synthase subunit PurQ / glutaminase: purQ (BCG_0841).
- Urea => Ammonia + HCO3-. Urea + 2 H2O <=> HCO3- + 2 Ammonia (R13420, EC 3.5.1.5). Catalysed by urease subunit alpha: ureC (BCG_1886); urease subunit beta: ureB (BCG_1885); urease subunit gamma: ureA (BCG_1884).
- 2-Oxoglutarate => L-Glutamate. L-Alanine + 2-Oxoglutarate <=> Pyruvate + L-Glutamate (R00258, EC 2.6.1.2). Catalysed by alanine-synthesizing transaminase: aspC (BCG_0376c).

## Modules complete in this genome
- Ornithine biosynthesis, glutamate => ornithine (M00028)
- Arginine biosynthesis, ornithine => arginine (M00844)
- Ornithine-ammonia cycle (M00978)
